One subsystem of AGORA2 Bacillus cereus AH820, a genome-scale metabolic model of Bacillus cereus AH820, version 2.01: 21 reactions and 52 genes.

1. aldehyde dehydrogenase (aminoacetaldehyde, nad[c]), EC 1.2.1.3
   Aminoacetaldehyde + H2O + NAD+ ⇌ Glycine + 2 H+ + NADH  (cytosol)
   Genes: WP_000080288.1 or BCAH820_RS17775 or WP_000716441.1 or BCAH820_RS06915 or WP_000116799.1
   MetaNetX MNXR27865

2. acetate kinase, EC 2.7.2.1
   Acetate + ATP ⇌ Acetyl phosphate + ADP  (cytosol)
   Genes: WP_000034580.1 or BCAH820_RS23660
   MetaNetX MNXR390

3. phosphotransacetylase, EC 2.3.1.8
   Acetyl-CoA + phosphate ⇌ Acetyl phosphate + CoA  (cytosol)
   Genes: WP_000067215.1 or BCAH820_RS27250
   MetaNetX MNXR4502

4. (R)-Acetoin racemase
   (R)-Acetoin ⇌ (S)-Acetoin  (cytosol)
   Genes: BCAH820_RS19285 or WP_000589966.1

5. 2-Oxogluterate synthase, EC 1.2.4.2, 1.8.1.4, 2.3.1.61
   CO2 + NADH + Succinyl-CoA → 2-Oxoglutarate + CoA + NAD+  (cytosol)
   Genes: BCAH820_RS06715 or BCAH820_RS06710
   MetaNetX MNXR595

6. alcohol dehydrogenase (glycerol), EC 1.1.1.1
   D-Glyceraldehyde + H+ + NADH ⇌ Glycerol + NAD+  (cytosol)
   Genes: WP_000021735.1 or BCAH820_RS13335 or WP_001158518.1 or BCAH820_RS22150 or WP_000644533.1 or BCAH820_RS11510 or WP_000437345.1 or WP_000645283.1 or WP_041185108.1
   MetaNetX MNXR68334

7. alcohol dehydrogenase (butanol), EC 1.1.1.-
   butanol + NAD+ ⇌ Butanal + H+ + NADH  (cytosol)
   Genes: (WP_001179106.1 or BCAH820_RS18590) and unknown gene
   MetaNetX MNXR15352

8. S lactate acetaldehyde lyase formate forming
   L-lactate → Acetaldehyde + Formate  (cytosol)
   Genes: BCAH820_RS09680

9. acetaldehyde dehydrogenase (acetylating), EC 1.2.1.10
   Acetaldehyde + CoA + NAD+ ⇌ Acetyl-CoA + H+ + NADH  (cytosol)
   Genes: BCAH820_RS22150
   MetaNetX MNXR353

10. Acetyl-CoA:carbon-dioxide ligase (ADP-forming), EC 6.4.1.2
   Acetyl-CoA + Carboxybiotin-carboxyl-carrier protein → Holocarboxylase (biotin covalent bound to Lys residue of apoC) + Malonyl-CoA  (cytosol)
   Genes: BCAH820_RS23470 and BCAH820_RS23465
   MetaNetX MNXR48676

11. D-Lactate Dehydrogenase, EC 1.1.1.28
   D-lactate + NAD+ ⇌ H+ + NADH + Pyruvate  (cytosol)
   Rhea 16372; KEGG R00704; MetaNetX MNXR101037

12. 2-aceto-2-hydroxybutanoate synthase, EC 2.2.1.6
   2-Oxobutanoate + H+ + Pyruvate → (S)-2-Aceto-2-hydroxybutanoate + CO2  (cytosol)
   Genes: WP_000103511.1 or WP_000816367.1 or WP_000095858.1 or WP_000019906.1
   MetaNetX MNXR76182

13. pyruvate formate lyase, EC 2.3.1.54
   CoA + Pyruvate → Acetyl-CoA + Formate  (cytosol)
   Genes: BCAH820_RS02515 or BCAH820_RS02520
   MetaNetX MNXR4175

14. pyruvate decarboxylase, EC 4.1.1.1
   H+ + Pyruvate → Acetaldehyde + CO2  (cytosol)
   Genes: BCAH820_RS12595 or BCAH820_RS12595
   MetaNetX MNXR4550

15. L-Lactate dehydrogenase, irreversible
   2 Ferricytochrome c + L-lactate → 2 Ferrocytochrome C + 2 H+ + Pyruvate  (cytosol)
   Genes: WP_000715326.1 or BCAH820_RS25445 or WP_000715339.1 or WP_000820659.1 or BCAH820_RS09835 or BCAH820_RS24795

16. L-Lactate dehydrogenase (ubiquinone), EC 1.1.2.3
   L-lactate + Ubiquinone-8 → Pyruvate + Ubiquinol-8  (cytosol)
   Genes: BCAH820_RS09835 or BCAH820_RS24795 or WP_000820659.1 or WP_000715339.1 or BCAH820_RS25445 or WP_000715326.1
   MetaNetX MNXR55668

17. L-Lactate dehydrogenase (menaquinone), EC 1.1.2.3
   L-lactate + Menaquinone 8 → Menaquinol 8 + Pyruvate  (cytosol)
   Genes: BCAH820_RS24795 or BCAH820_RS09835 or WP_000820659.1 or WP_000715339.1 or BCAH820_RS25445 or WP_000715326.1
   MetaNetX MNXR69304

18. Malic Enzyme (NADP), EC 1.1.1.40
   L-malate + NADP+ → CO2 + NADPH + Pyruvate  (cytosol)
   Genes: BCAH820_RS03230 or BCAH820_RS23480
   Rhea 18256; KEGG R00216; MetaNetX MNXR101443

19. Methylglyoxal Synthase, EC 4.2.3.3
   Dihydroxyacetone phosphate → methylglyoxal + phosphate  (cytosol)
   Genes: BCAH820_RS08190 or WP_000684755.1
   Rhea 17940; KEGG R01016; MetaNetX MNXR101551

20. Lactoylglutathione Lyase, EC 4.4.1.5
   Reduced glutathione + methylglyoxal → (R)-S-lactoylglutathionate(1-)  (cytosol)
   Genes: WP_000349666.1 or BCAH820_RS04550 or BCAH820_RS26405 or WP_000581467.1 or WP_003168681.1 or BCAH820_RS15965
   Rhea 19072; KEGG R02530; MetaNetX MNXR100355

21. Pyrophosphate:acetate phosphotransferase
   Acetate + Diphosphate → Acetyl phosphate + phosphate  (cytosol)
   Genes: WP_000113949.1 or BCAH820_RS02120
   MetaNetX MNXR8294

Genes: WP_000080288.1, BCAH820_RS17775, WP_000716441.1, BCAH820_RS06915, WP_000116799.1, BCAH820_RS22150, BCAH820_RS23470, BCAH820_RS23465, WP_000103511.1, WP_000816367.1, WP_000095858.1, WP_000019906.1, WP_000034580.1, BCAH820_RS23660, BCAH820_RS19285, WP_000589966.1, BCAH820_RS06715, BCAH820_RS06710, WP_000021735.1, BCAH820_RS13335, WP_001158518.1, WP_000644533.1, BCAH820_RS11510, WP_000437345.1, WP_000645283.1, WP_041185108.1, WP_001179106.1, BCAH820_RS18590, BCAH820_RS09680, WP_000349666.1, BCAH820_RS04550, BCAH820_RS26405, WP_000581467.1, WP_003168681.1, BCAH820_RS15965, WP_000715326.1, BCAH820_RS25445, WP_000715339.1, WP_000820659.1, BCAH820_RS09835, BCAH820_RS24795, BCAH820_RS03230, BCAH820_RS23480, BCAH820_RS08190, WP_000684755.1, BCAH820_RS02515, BCAH820_RS02520, WP_000113949.1, BCAH820_RS02120, WP_000067215.1, BCAH820_RS27250, BCAH820_RS12595

Subsystem: Pyruvate metabolism